De Novo Triacylglycerol Biosynthesis TG(i-20:0/14:0/a-15:0) (SMP0103747, PW104787)

Organism: Mus musculus
Category: Metabolic
Propagated by homology from PW040842

Description
A triglyceride (TG, triacylglycerol, TAG, or triacylglyceride) is an ester derived from glycerol and three fatty acids. Triglycerides are the main constituents of body fat in humans and other animals, as well as vegetable fat. They are also present in the blood to enable the bidirectional transference of adipose fat and blood glucose from the liver, and are a major component of human skin oils (Wikipedia). De novo biosynthesis of triglycerides is also known as the phosphatidic acid pathway, and it is mainly associated with the liver and adipose tissue. All membrane-localized enzymes are coloured dark green in the image. First, dihydroxyacetone phosphate (or glycerone phosphate) from glycolysis is used by the cytosolic enzyme glycerol-3-phosphate dehydrogenase [NAD(+)] to synthesize sn-glycerol 3-phosphate. Second, the mitochondrial outer membrane enzyme glycerol-3-phosphate acyltransferase esterifies an acyl-group to the sn-1 position of sn-glycerol 3-phosphate to form 1-acyl-sn-glycerol 3-phosphate (lysophosphatidic acid or LPA). The next three steps are localized to the endoplasmic reticulum membrane. The enzyme 1-acyl-sn-glycerol-3-phosphate acyltransferase converts LPA into phosphatidic acid (1,2-diacyl-sn-glycerol 3-phosphate) by esterifying an acyl-group to the sn-2 position of the glycerol backbone. Next, magnesium-dependent phosphatidate phosphatase catalyzes the conversion of phosphatidic acid into diacylglycerol. Last, the enzyme diacylglycerol O-acyltransferase synthesizes triacylglycerol from diacylglycerol and a fatty acyl-CoA.

Proteins
Diacylglycerol O-acyltransferase 1 (Dgat1, Q9Z2A7); Glycerol-3-phosphate acyltransferase 1, mitochondrial (Gpam, Q61586); Phosphatidate phosphatase LPIN1 (Lpin1, Q91ZP3); 1-acyl-sn-glycerol-3-phosphate acyltransferase beta (Agpat2, Q8K3K7); Glycerol-3-phosphate dehydrogenase [NAD(+)], cytoplasmic (Gpd1, P13707)

Metabolites
Anteisopentadecanoyl-CoA; Coenzyme A; DG(i-20:0/14:0/0:0); Dihydroxyacetone phosphate; Glycerol 3-phosphate; Hydrogen Ion; Isoeicosanoyl-CoA; LPA(i-20:0/0:0); NAD; NADH; PA(i-20:0/14:0); Phosphate; TG(i-20:0/14:0/a-15:0); Tetradecanoyl-CoA; Water

Reactions and transport
1. NADH + Dihydroxyacetone phosphate + Hydrogen Ion => NAD + Glycerol 3-phosphate; enzyme: Glycerol-3-phosphate dehydrogenase [NAD(+)], cytoplasmic (Gpd1)
2. Isoeicosanoyl-CoA + Glycerol 3-phosphate => Coenzyme A + LPA(i-20:0/0:0); enzyme: Glycerol-3-phosphate acyltransferase 1, mitochondrial (Gpam)
3. Transport: LPA(i-20:0/0:0) [Mitochondrial Outer Membrane] => LPA(i-20:0/0:0) [Endoplasmic Reticulum Membrane]
4. LPA(i-20:0/0:0) + Tetradecanoyl-CoA => Coenzyme A + PA(i-20:0/14:0); enzyme: 1-acyl-sn-glycerol-3-phosphate acyltransferase beta (Agpat2)
5. Water + PA(i-20:0/14:0) => DG(i-20:0/14:0/0:0) + Phosphate; enzyme: Phosphatidate phosphatase LPIN1 (Lpin1)
6. Anteisopentadecanoyl-CoA + DG(i-20:0/14:0/0:0) => Coenzyme A + TG(i-20:0/14:0/a-15:0); enzyme: Diacylglycerol O-acyltransferase 1 (Dgat1)

Linked pathways
Glycolysis via Dihydroxyacetone phosphate

References
PMID 8944226